One subsystem of ModelinRefCondition_dhf_c (bgoli/cbmpy-dev), a genome-scale metabolic model of an organism or community that the file does not name: 34 reactions.
The model file names no subsystems; reactions are grouped by the subsystem or pathway that their identifiers have in BiGG, VMH, KEGG or MetaCyc, so a group may be only a fragment of its pathway.

- 2 H+ + Nicotinamide adenine dinucleotide phosphate - reduced + L-1-Pyrroline-3-hydroxy-5-carboxylate <=> Nicotinamide adenine dinucleotide phosphate + trans-4-Hydroxy-L-proline in the cytosol. L-hydroxyproline reductase (NADP) (EC 1.5.1.12, 1.5.1.2), no gene assigned.
- 2 H+ + Nicotinamide adenine dinucleotide - reduced + L-1-Pyrroline-3-hydroxy-5-carboxylate <=> Nicotinamide adenine dinucleotide + trans-4-Hydroxy-L-proline in the cytosol. L-hydroxyproline reductase (NAD) (EC 1.5.1.12, 1.5.1.2), no gene assigned.
- O2 + L-Proline + 2-Oxoglutarate <=> Succinate + CO2 + trans-4-Hydroxy-L-proline in the cytosol. L-Proline,2-oxoglutarate:oxygen oxidoreductase (4-hydroxylating) (ER) (EC 1.14.11, 1.14.11.2), no gene assigned.
- ATP + CO2 + Ammonium => ADP + 2 H+ + Carbamoyl phosphate in the cytosol. Carbamate kinase, no gene assigned.
- Carbamoyl phosphate + Ornithine <=> H+ + Phosphate + L-Citrulline in the cytosol. ornithine carbamoyltransferase (EC 2.1.3.3), no gene assigned.
- ATP + L-Aspartate + L-Citrulline => H+ + Diphosphate + AMP + N(omega)-(L-Arginino)succinate in the cytosol. argininosuccinate synthase (EC 6.3.4.5), no gene assigned.
- N(omega)-(L-Arginino)succinate <=> Fumarate + L-Arginine in the cytosol. argininosuccinate lyase (EC 4.3.2.1), no gene assigned.
- H+ + L-Arginine => CO2 + Agmatine in the cytosol. arginine decarboxylase (EC 4.1.1.19), no gene assigned.
- H2O + Agmatine => Putrescine + Urea in the cytosol. agmatinase (EC 3.5.3.11), no gene assigned.
- Putrescine + S-Adenosylmethioninamine => H+ + 5-Methylthioadenosine + Spermidine in the cytosol. spermidine synthase (EC 2.5.1.16), no gene assigned.
- Phosphate + 5-Methylthioadenosine => Adenine + 5-Methylthio-5-deoxy-D-ribose 1-phosphate in the cytosol. 5'-methylthioadenosine phosphorylase (EC 2.4.2.28), no gene assigned.
- 5-Methylthio-5-deoxy-D-ribose 1-phosphate => 5-Methylthio-5-deoxy-D-ribulose 1-phosphate in the cytosol. 5-methylthioribose-1-phosphate isomerase (EC 5.3.1.23), no gene assigned.
- H2O + 4-Guanidinobutanamide => Ammonium + 4-Guanidinobutanoate in the cytosol. amidase (EC 3.5.1.4), no gene assigned.
- 4-Guanidinobutanal + Nicotinamide adenine dinucleotide + H2O <=> 4-Guanidinobutanoate + Nicotinamide adenine dinucleotide - reduced + H+ in the cytosol. 4 Guanidinobutanoate (EC 1.2.1.54), no gene assigned.
- 4-Guanidinobutanoate + H2O => 4-Aminobutanoate + Urea in the cytosol. 4-Guanidinobutanoate amidinohydrolase (EC 3.5.3.7), no gene assigned.
- 4-Aminobutanoate + 2-Oxoglutarate => L-Glutamate + Succinic semialdehyde in the cytosol. 4-aminobutyrate transaminase (EC 2.6.1.19), no gene assigned.
- Acetyl-CoA + L-Glutamate => H+ + N-Acetyl-L-glutamate + Coenzyme A in the cytosol. N-acetylglutamate synthase (EC 2.3.1.1), no gene assigned.
- ATP + N-Acetyl-L-glutamate => ADP + N-Acetyl-L-glutamyl 5-phosphate in the cytosol. acetylglutamate kinase (EC 2.7.2.8), no gene assigned.
- Nicotinamide adenine dinucleotide phosphate + Phosphate + N-Acetyl-L-glutamate 5-semialdehyde <=> H+ + Nicotinamide adenine dinucleotide phosphate - reduced + N-Acetyl-L-glutamyl 5-phosphate in the cytosol. N-acetyl-g-glutamyl-phosphate reductase (EC 1.2.1.38), no gene assigned.
- N2-Acetyl-L-ornithine + 2-Oxoglutarate <=> L-Glutamate + N-Acetyl-L-glutamate 5-semialdehyde in the cytosol. acetylornithine transaminase (EC 2.6.1.11), no gene assigned.
- ATP + L-Glutamate => ADP + L-Glutamate 5-phosphate in the cytosol. glutamate 5-kinase (EC 2.7.2.11), no gene assigned.
- H+ + Nicotinamide adenine dinucleotide phosphate - reduced + L-Glutamate 5-phosphate => Nicotinamide adenine dinucleotide phosphate + Phosphate + L-Glutamate 5-semialdehyde in the cytosol. glutamate-5-semialdehyde dehydrogenase (EC 1.2.1.41), no gene assigned.
- L-Glutamate 5-semialdehyde => H+ + H2O + 1-Pyrroline-5-carboxylate in the cytosol. L-glutamate 5-semialdehyde dehydratase (spontaneous), no gene assigned.
- 2 H+ + Nicotinamide adenine dinucleotide phosphate - reduced + 1-Pyrroline-5-carboxylate => Nicotinamide adenine dinucleotide phosphate + L-Proline in the cytosol. pyrroline-5-carboxylate reductase(nadph) (EC 1.5.1.2), no gene assigned.
- Flavin adenine dinucleotide oxidized [cytosol] + L-Proline [cytosol] => H+ [cytosol] + FADH2 [extracellular space] + 1-Pyrroline-5-carboxylate [cytosol]. Proline dehydrogenase (EC 1.5.-.-, 1.5.99.8), no gene assigned.
- Nicotinamide adenine dinucleotide + 2 H2O + 1-Pyrroline-5-carboxylate => H+ + Nicotinamide adenine dinucleotide - reduced + L-Glutamate in the cytosol. 1-pyrroline-5-carboxylate dehydrogenase (EC 1.2.1.88, 1.5.1.12), no gene assigned.
- 2 H+ + Nicotinamide adenine dinucleotide - reduced + 1-Pyrroline-5-carboxylate => Nicotinamide adenine dinucleotide + L-Proline in the cytosol. pyrroline-5-carboxylate reductase(nadh) (EC 1.5.1.2, 1.5.99.8), no gene assigned.
- Nicotinamide adenine dinucleotide + H2O + N4-Acetylaminobutanal => 2 H+ + Nicotinamide adenine dinucleotide - reduced + 4-Acetamidobutanoate in the cytosol. N4-Acetylaminobutanal_NAD+ oxidoreductase (EC 1.2.1.3), no gene assigned.
- 2-Oxoglutarate + Ornithine => L-Glutamate + L-Glutamate 5-semialdehyde in the cytosol. ornithine transaminase (EC 2.6.1.13), no gene assigned.
- Nicotinamide adenine dinucleotide + H2O + 4-Aminobutanal => 2 H+ + Nicotinamide adenine dinucleotide - reduced + 4-Aminobutanoate in the cytosol. Aminobutyraldehyde dehydrogenase (EC 1.2.1.-, 1.2.1.19, 1.2.1.3), no gene assigned.
- H+ + S-Adenosyl-L-methionine => CO2 + S-Adenosylmethioninamine in the cytosol. adenosylmethionine decarboxylase (EC 4.1.1.50), no gene assigned.
- 2 ATP + H2O + Bicarbonate + L-Glutamine => 2 ADP + 2 H+ + Phosphate + L-Glutamate + Carbamoyl phosphate in the cytosol. carbamoyl-phosphate synthase (glutamine-hydrolysing) (EC 6.3.5.5), no gene assigned.
- Nicotinamide adenine dinucleotide + 2 H2O + L-1-Pyrroline-3-hydroxy-5-carboxylate => H+ + Nicotinamide adenine dinucleotide - reduced + L-erythro-4-Hydroxyglutamate in the cytosol. L-1-pyrroline-3-hydroxy-5-carboxylate dehydrogenase (EC 1.2.1.88, 1.5.1, 1.5.1.12), no gene assigned.
- 2-Oxoglutarate + L-erythro-4-Hydroxyglutamate => L-Glutamate + 4-Hydroxy-2-oxoglutarate in the cytosol. L-erythro-4-Hydroxyglutamate_2-oxoglutarate aminotransferase (EC 2.6.1.23), no gene assigned.

Subsystem: Arginine and proline metabolism